Carbon metabolism - Helicobacter pylori Shi112
KEGG pathway hhp01200
Organism: Helicobacter pylori Shi112 (Prokaryotes > Bacteria > Campylobacterota > Helicobacter)
Projected from a reference pathway through KEGG orthologs, so not all of it need apply to this organism.
Class: Pathway map

Carbon metabolism is the most basic aspect of life. This map presents an overall view of central carbon metabolism, where the number of carbons is shown for each compound denoted by a circle, excluding a cofactor (CoA, CoM, THF, or THMPT) that is replaced by an asterisk. The map contains carbon utilization pathways of glycolysis (map00010), pentose phosphate pathway (map00030), and citrate cycle (map00020), and six known carbon fixation pathways (map00710 and map00720) as well as some pathways of methane metabolism (map00680). The six carbon fixation pathways are: (1) reductive pentose phosphate cycle (Calvin cycle) in plants and cyanobacteria that perform oxygenic photosynthesis, (2) reductive citrate cycle in photosynthetic green sulfur bacteria and some chemolithoautotrophs, (3) 3-hydroxypropionate bi-cycle in photosynthetic green nonsulfur bacteria, two variants of 4-hydroxybutyrate pathways in Crenarchaeota called (4) hydroxypropionate-hydroxybutyrate cycle and (5) dicarboxylate-hydroxybutyrate cycle, and (6) reductive acetyl-CoA pathway in methanogenic bacteria.

## Pentose phosphate pathway, non-oxidative phase, fructose-6P => ribose-5P (module M00007, complete in this genome)
1) D-Fructose 6-phosphate + D-Glyceraldehyde 3-phosphate <=> D-Erythrose 4-phosphate + D-Xylulose 5-phosphate (R01067, EC 2.2.1.1). Catalysed by transketolase: HPSH112_02070.
2) D-Erythrose 4-phosphate + D-Fructose 6-phosphate <=> Sedoheptulose 7-phosphate + D-Glyceraldehyde 3-phosphate. Sedoheptulose 7-phosphate + D-Glyceraldehyde 3-phosphate <=> D-Erythrose 4-phosphate + D-Fructose 6-phosphate (R08575, EC 2.2.1.2). Catalysed by transaldolase: HPSH112_07570.
3) Sedoheptulose 7-phosphate + D-Glyceraldehyde 3-phosphate <=> D-Ribose 5-phosphate + D-Xylulose 5-phosphate (R01641, EC 2.2.1.1). Catalysed by transketolase: HPSH112_02070.
4) D-Xylulose 5-phosphate <=> D-Ribulose 5-phosphate. D-Ribulose 5-phosphate <=> D-Xylulose 5-phosphate (R01529, EC 5.1.3.1). Catalysed by ribulose-phosphate 3-epimerase: HPSH112_07855.
5) D-Ribulose 5-phosphate <=> D-Ribose 5-phosphate. D-Ribose 5-phosphate <=> D-Ribulose 5-phosphate (R01056, EC 5.3.1.6). Catalysed by ribose 5-phosphate isomerase B: HPSH112_04160.

## Entner-Doudoroff pathway, glucose-6P => glyceraldehyde-3P + pyruvate (module M00008, complete in this genome)
1) beta-D-Glucose 6-phosphate => D-Glucono-1,5-lactone 6-phosphate. beta-D-Glucose 6-phosphate + NADP+ <=> D-Glucono-1,5-lactone 6-phosphate + NADPH + H+ (R02736, EC 1.1.1.363, 1.1.1.49). Catalysed by glucose-6-phosphate 1-dehydrogenase: HPSH112_05445.
2) D-Glucono-1,5-lactone 6-phosphate => 6-Phospho-D-gluconate. D-Glucono-1,5-lactone 6-phosphate + H2O <=> 6-Phospho-D-gluconate (R02035, EC 3.1.1.31). Catalysed by 6-phosphogluconolactonase: HPSH112_05450.
3) 6-Phospho-D-gluconate => 2-Dehydro-3-deoxy-6-phospho-D-gluconate. 6-Phospho-D-gluconate <=> 2-Dehydro-3-deoxy-6-phospho-D-gluconate + H2O (R02036, EC 4.2.1.12). Catalysed by phosphogluconate dehydratase: HPSH112_05440.
4) 2-Dehydro-3-deoxy-6-phospho-D-gluconate <=> D-Glyceraldehyde 3-phosphate + Pyruvate (R05605, EC 4.1.2.14). Catalysed by 2-dehydro-3-deoxyphosphogluconate aldolase / (4S)-4-hydroxy-2-oxoglutarate aldolase: HPSH112_05435.

## Citrate cycle, first carbon oxidation, oxaloacetate => 2-oxoglutarate (module M00010, complete in this genome)
1) Oxaloacetate + Acetyl-CoA <=> Citrate. Citrate + CoA <=> Acetyl-CoA + H2O + Oxaloacetate (R00351, EC 2.3.3.1). Catalysed by citrate synthase: gltA (HPSH112_00125).
2) Citrate => Isocitrate. Citrate <=> cis-Aconitate + H2O (R01325, EC 4.2.1.3). Catalysed by aconitate hydratase 2 / 2-methylisocitrate dehydratase: HPSH112_03100. Then: Isocitrate <=> cis-Aconitate + H2O (R01900, EC 4.2.1.3). Catalysed by aconitate hydratase 2 / 2-methylisocitrate dehydratase: HPSH112_03100. Alternatively: Citrate <=> Isocitrate (R01324, EC 4.2.1.3). Catalysed by aconitate hydratase 2 / 2-methylisocitrate dehydratase: HPSH112_03100.
3) Isocitrate => 2-Oxoglutarate. Isocitrate + NADP+ <=> Oxalosuccinate + NADPH + H+ (R01899, EC 1.1.1.42). Catalysed by isocitrate dehydrogenase: HPSH112_00130. Then: Oxalosuccinate <=> 2-Oxoglutarate + CO2 (R00268, EC 1.1.1.42). Catalysed by isocitrate dehydrogenase: HPSH112_00130. Alternatively: Isocitrate + NADP+ <=> 2-Oxoglutarate + CO2 + NADPH + H+ (R00267, EC 1.1.1.42). Catalysed by isocitrate dehydrogenase: HPSH112_00130.

## Cysteine biosynthesis, serine => cysteine (module M00021, complete in this genome)
1) L-Serine => O-Acetyl-L-serine. L-Serine + Acetyl-CoA <=> O-Acetyl-L-serine + CoA (R00586, EC 2.3.1.30). Catalysed by serine O-acetyltransferase: HPSH112_06035.
2) O-Acetyl-L-serine + Hydrogen sulfide => L-Cysteine. O-Acetyl-L-serine + Hydrogen sulfide <=> L-Cysteine + Acetate (R00897, EC 2.5.1.47). Catalysed by cysteine synthase: HPSH112_00515.

## Reductive pentose phosphate cycle (Calvin cycle) (module M00165, partly present)
1) CO2 + D-Ribulose 1,5-bisphosphate => 3-Phospho-D-glycerate. Reaction R00024. No gene is listed for this step.
2) 3-Phospho-D-glycerate <=> 3-Phospho-D-glyceroyl phosphate. ATP + 3-Phospho-D-glycerate <=> ADP + 3-Phospho-D-glyceroyl phosphate (R01512, EC 2.7.2.3). Catalysed by phosphoglycerate kinase: pgk (HPSH112_06745).
3) 3-Phospho-D-glyceroyl phosphate <=> D-Glyceraldehyde 3-phosphate. D-Glyceraldehyde 3-phosphate + Orthophosphate + NAD+ <=> 3-Phospho-D-glyceroyl phosphate + NADH + H+ (R01061, EC 1.2.1.12). Catalysed by glyceraldehyde 3-phosphate dehydrogenase (phosphorylating): HPSH112_04785, HPSH112_06750.
4) D-Glyceraldehyde 3-phosphate <=> Glycerone phosphate (R01015, EC 5.3.1.1). Catalysed by triosephosphate isomerase (TIM): tpiA (HPSH112_00955).
5) D-Glyceraldehyde 3-phosphate + Glycerone phosphate <=> D-Fructose 1,6-bisphosphate. D-Fructose 1,6-bisphosphate <=> Glycerone phosphate + D-Glyceraldehyde 3-phosphate (R01068, EC 4.1.2.13). Catalysed by fructose-bisphosphate aldolase, class II: HPSH112_00860.
6) D-Fructose 1,6-bisphosphate => D-Fructose 6-phosphate. D-Fructose 1,6-bisphosphate + H2O <=> D-Fructose 6-phosphate + Orthophosphate (R00762, EC 3.1.3.11). Catalysed by fructose-1,6-bisphosphatase I: HPSH112_07860.
7) D-Fructose 6-phosphate + D-Glyceraldehyde 3-phosphate <=> D-Erythrose 4-phosphate + D-Xylulose 5-phosphate. Reaction R01067 (HPSH112_02070), as in step 1 of module M00007.
8) D-Erythrose 4-phosphate + Glycerone phosphate => Sedoheptulose 1,7-bisphosphate. Sedoheptulose 1,7-bisphosphate <=> Glycerone phosphate + D-Erythrose 4-phosphate (R01829, EC 4.1.2.13). Catalysed by fructose-bisphosphate aldolase, class II: HPSH112_00860.
9) From the product of step 7: D-Erythrose 4-phosphate + D-Fructose 6-phosphate <=> Sedoheptulose 7-phosphate + D-Glyceraldehyde 3-phosphate. Reaction R08575 (HPSH112_07570), as in step 2 of module M00007.
10) From the product of step 8: Sedoheptulose 1,7-bisphosphate => Sedoheptulose 7-phosphate. Reaction R01845. No gene is listed for this step.
11) Sedoheptulose 7-phosphate + D-Glyceraldehyde 3-phosphate <=> D-Ribose 5-phosphate + D-Xylulose 5-phosphate. Reaction R01641 (HPSH112_02070), as in step 3 of module M00007.
12) D-Ribose 5-phosphate <=> D-Ribulose 5-phosphate. Reaction R01056 (HPSH112_04160), as in step 5 of module M00007.
13) From the product of step 11: D-Xylulose 5-phosphate <=> D-Ribulose 5-phosphate. Reaction R01529 (HPSH112_07855), as in step 4 of module M00007.
14) D-Ribulose 5-phosphate => D-Ribulose 1,5-bisphosphate. Reaction R01523. No gene is listed for this step.

## Pentose phosphate pathway (Pentose phosphate cycle) (module M00004, partly present)
1) beta-D-Glucose 6-phosphate => D-Glucono-1,5-lactone 6-phosphate. Reaction R02736 (HPSH112_05445), as in step 1 of module M00008. Alternatively: beta-D-Glucose 6-phosphate + NAD+ <=> D-Glucono-1,5-lactone 6-phosphate + NADH + H+ (R10907, EC 1.1.1.363). Catalysed by glucose-6-phosphate 1-dehydrogenase: HPSH112_05445.
2) D-Glucono-1,5-lactone 6-phosphate => 6-Phospho-D-gluconate. Reaction R02035 (HPSH112_05450), as in step 2 of module M00008.
3) 6-Phospho-D-gluconate => D-Ribulose 5-phosphate. Reaction R01528 or R10221. No gene is listed for this step.
4) D-Ribulose 5-phosphate <=> D-Xylulose 5-phosphate. Reaction R01529 (HPSH112_07855), as in step 4 of module M00007.
5) From the product of step 3: D-Ribulose 5-phosphate <=> D-Ribose 5-phosphate. Reaction R01056 (HPSH112_04160), as in step 5 of module M00007.
6) D-Ribose 5-phosphate + D-Xylulose 5-phosphate <=> Sedoheptulose 7-phosphate + D-Glyceraldehyde 3-phosphate. Reaction R01641 (HPSH112_02070), as in step 3 of module M00007.
7) Sedoheptulose 7-phosphate + D-Glyceraldehyde 3-phosphate <=> D-Erythrose 4-phosphate + D-Fructose 6-phosphate. Reaction R08575 (HPSH112_07570), as in step 2 of module M00007.
8) D-Erythrose 4-phosphate + D-Xylulose 5-phosphate <=> D-Fructose 6-phosphate + D-Glyceraldehyde 3-phosphate. Reaction R01067 (HPSH112_02070), as in step 1 of module M00007.
9) D-Fructose 6-phosphate <=> alpha-D-Glucose 6-phosphate. alpha-D-Glucose 6-phosphate <=> D-Fructose 6-phosphate (R13199, EC 5.3.1.9). Catalysed by glucose-6-phosphate isomerase: pgi (HPSH112_05800).
10) alpha-D-Glucose 6-phosphate <=> beta-D-Glucose 6-phosphate (R02739, EC 5.3.1.9). Catalysed by glucose-6-phosphate isomerase: pgi.

## Glycolysis (Embden-Meyerhof pathway), glucose => pyruvate (module M00001, partly present)
1) alpha-D-Glucose => alpha-D-Glucose 6-phosphate. ATP + alpha-D-Glucose <=> ADP + alpha-D-Glucose 6-phosphate (R01786, EC 2.7.1.2). Catalysed by glucokinase: glk (HPSH112_05455).
2) alpha-D-Glucose 6-phosphate <=> D-Fructose 6-phosphate. Reaction R13199 (pgi), as in step 9 of module M00004.
3) D-Fructose 6-phosphate => D-Fructose 1,6-bisphosphate. Reaction R00756 or R05805. No gene is listed for this step.
4) D-Fructose 1,6-bisphosphate <=> Glycerone phosphate + D-Glyceraldehyde 3-phosphate. Reaction R01068 (HPSH112_00860), as in step 5 of module M00165.
5) Glycerone phosphate <=> D-Glyceraldehyde 3-phosphate. Reaction R01015 (tpiA), as in step 4 of module M00165.
6) D-Glyceraldehyde 3-phosphate <=> 3-Phospho-D-glyceroyl phosphate. Reaction R01061 (HPSH112_04785, HPSH112_06750), as in step 3 of module M00165.
7) 3-Phospho-D-glyceroyl phosphate <=> 3-Phospho-D-glycerate. Reaction R01512 (pgk), as in step 2 of module M00165.
8) 3-Phospho-D-glycerate <=> 2-Phospho-D-glycerate. 2-Phospho-D-glycerate <=> 3-Phospho-D-glycerate (R01518, EC 5.4.2.12). Catalysed by 2,3-bisphosphoglycerate-independent phosphoglycerate mutase: HPSH112_05055.
9) 2-Phospho-D-glycerate <=> Phosphoenolpyruvate. 2-Phospho-D-glycerate <=> Phosphoenolpyruvate + H2O (R00658, EC 4.2.1.11). Catalysed by enolase 1/2/3: eno (HPSH112_00755).
10) Phosphoenolpyruvate => Pyruvate. Reaction R00200. No gene is listed for this step.

## Citrate cycle (TCA cycle, Krebs cycle) (module M00009, partly present)
1) Acetyl-CoA + Oxaloacetate <=> Citrate. Reaction R00351 (gltA), as in step 1 of module M00010.
2) Citrate => Isocitrate. Reaction R01325 (HPSH112_03100), as in step 2 of module M00010. Then: Reaction R01900 (HPSH112_03100), as in step 2 of module M00010. Alternatively: Reaction R01324 (HPSH112_03100), as in step 2 of module M00010.
3) Isocitrate => 2-Oxoglutarate. Reaction R01899 (HPSH112_00130), as in step 3 of module M00010. Then: Reaction R00268 (HPSH112_00130), as in step 3 of module M00010. Alternatively: Reaction R00267 (HPSH112_00130), as in step 3 of module M00010.
4) 2-Oxoglutarate + Enzyme N6-(lipoyl)lysine => [Dihydrolipoyllysine-residue succinyltransferase] S-succinyldihydrolipoyllysine. Reaction R00621 then R03316 or R01700. No gene is listed for this step.
5) [Dihydrolipoyllysine-residue succinyltransferase] S-succinyldihydrolipoyllysine => Succinyl-CoA + Enzyme N6-(dihydrolipoyl)lysine. Reaction R02570. No gene is listed for this step.
6) Enzyme N6-(dihydrolipoyl)lysine => Enzyme N6-(lipoyl)lysine. Reaction R07618. No gene is listed for this step.
- Alternative to steps 4-5: 2-Oxoglutarate <=> Succinyl-CoA. 2 Reduced ferredoxin + Succinyl-CoA + CO2 + 2 H+ <=> 2 Oxidized ferredoxin + 2-Oxoglutarate + CoA (R01197, EC 1.2.7.11, 1.2.7.3). Catalysed by 2-oxoglutarate/2-oxoacid ferredoxin oxidoreductase subunit alpha: oorA (HPSH112_04075); 2-oxoglutarate/2-oxoacid ferredoxin oxidoreductase subunit beta: oorB (HPSH112_04070); 2-oxoglutarate ferredoxin oxidoreductase subunit delta: oorD (HPSH112_04080); 2-oxoglutarate ferredoxin oxidoreductase subunit gamma: oorC (HPSH112_04065).
7) Succinyl-CoA <=> Succinate. Reaction R00405 or R00432 or R00727 or R10343. No gene is listed for this step.
8) Succinate <=> Fumarate. Reaction R02164. No gene is listed for this step.
9) Fumarate <=> (S)-Malate. (S)-Malate <=> Fumarate + H2O (R01082, EC 4.2.1.2). Catalysed by fumarate hydratase, class II: fumC (HPSH112_06640).
10) (S)-Malate => Oxaloacetate. (S)-Malate + Quinone <=> Oxaloacetate + Hydroquinone (R00361, EC 1.1.5.4). Catalysed by malate dehydrogenase (quinone): HPSH112_00415.

## Serine biosynthesis, glycerate-3P => serine (module M00020, partly present)
1) 3-Phospho-D-glycerate => 3-Phosphonooxypyruvate. 3-Phospho-D-glycerate + NAD+ <=> 3-Phosphonooxypyruvate + NADH + H+ (R01513, EC 1.1.1.95). Catalysed by D-3-phosphoglycerate dehydrogenase / 2-oxoglutarate reductase: HPSH112_05230.
2) 3-Phosphonooxypyruvate => O-Phospho-L-serine. Reaction R04173. No gene is listed for this step.
3) O-Phospho-L-serine => L-Serine. O-Phospho-L-serine + H2O <=> L-Serine + Orthophosphate (R00582, EC 3.1.3.3). Catalysed by phosphoserine phosphatase: HPSH112_03750.

## Further reactions
- Acetyl-CoA => Malonyl-CoA. ATP + Acetyl-CoA + HCO3- <=> ADP + Orthophosphate + Malonyl-CoA (R00742, EC 6.4.1.2). Catalysed by acetyl-CoA carboxylase, biotin carboxylase subunit: HPSH112_05375; acetyl-CoA carboxylase carboxyl transferase subunit alpha: HPSH112_04240; acetyl-CoA carboxylase carboxyl transferase subunit beta: HPSH112_04930; acetyl-CoA carboxylase biotin carboxyl carrier protein: HPSH112_05370.
- Acetoacetyl-CoA <=> Acetyl-CoA. 2 Acetyl-CoA <=> CoA + Acetoacetyl-CoA (R00238, EC 2.3.1.9). Catalysed by acetyl-CoA C-acetyltransferase: HPSH112_03570.
- Acetyl-CoA <=> Pyruvate. 2 Reduced ferredoxin + Acetyl-CoA + CO2 + 2 H+ <=> 2 Oxidized ferredoxin + Pyruvate + CoA (R01196, EC 1.2.7.1, 1.2.7.11). Catalysed by pyruvate ferredoxin oxidoreductase alpha subunit: porA (HPSH112_05495); pyruvate ferredoxin oxidoreductase beta subunit: HPSH112_05500; pyruvate ferredoxin oxidoreductase delta subunit: porD (HPSH112_05490); pyruvate ferredoxin oxidoreductase gamma subunit: HPSH112_05485; 2-oxoglutarate/2-oxoacid ferredoxin oxidoreductase subunit alpha: oorA; 2-oxoglutarate/2-oxoacid ferredoxin oxidoreductase subunit beta: oorB.
- Pyruvate => Phosphoenolpyruvate. ATP + Pyruvate + H2O <=> AMP + Phosphoenolpyruvate + Orthophosphate (R00199, EC 2.7.9.2). Catalysed by pyruvate, water dikinase: HPSH112_00580.
- Acetyl-CoA <=> Pyruvate. Pyruvate + CoA + Oxidized flavodoxin <=> Acetyl-CoA + CO2 + Reduced flavodoxin (R10866, EC 1.2.8.1). Catalysed by pyruvate synthase (flavodoxin) subunit B: HPSH112_05500; pyruvate synthase (flavodoxin) subunit C: HPSH112_05485; pyruvate synthase (flavodoxin) subunit D: porD.
- Hydrogen peroxide => Oxygen. 2 Hydrogen peroxide <=> Oxygen + 2 H2O (R00009, EC 1.11.1.6). Catalysed by catalase: HPSH112_02580, HPSH112_02630.
- Glycine => L-Serine. 5,10-Methylenetetrahydrofolate + Glycine + H2O <=> Tetrahydrofolate + L-Serine (R00945, EC 2.1.2.1). Catalysed by glycine hydroxymethyltransferase: HPSH112_00900.
- Acetyl phosphate <=> Acetyl-CoA. Acetyl-CoA + Orthophosphate <=> CoA + Acetyl phosphate (R00230, EC 2.3.1.8). Catalysed by phosphate acetyltransferase: HPSH112_04715.
- Acetate => Acetyl-CoA. ATP + Acetate + CoA <=> AMP + Diphosphate + Acetyl-CoA (R00235, EC 6.2.1.1). Catalysed by acetyl-CoA synthetase: HPSH112_02285.
- 10-Formyltetrahydrofolate => 5,10-Methenyltetrahydrofolate. 5,10-Methenyltetrahydrofolate + H2O <=> 10-Formyltetrahydrofolate + H+ (R01655, EC 3.5.4.9). Catalysed by methylenetetrahydrofolate dehydrogenase (NADP+) / methenyltetrahydrofolate cyclohydrolase: HPSH112_04145.
- 5,10-Methenyltetrahydrofolate => 5,10-Methylenetetrahydrofolate. 5,10-Methylenetetrahydrofolate + NADP+ <=> 5,10-Methenyltetrahydrofolate + NADPH (R01220, EC 1.5.1.5). Catalysed by methylenetetrahydrofolate dehydrogenase (NADP+) / methenyltetrahydrofolate cyclohydrolase: HPSH112_04145.
- D-Ribose 5-phosphate <=> 5-Phospho-alpha-D-ribose 1-diphosphate. ATP + D-Ribose 5-phosphate <=> AMP + 5-Phospho-alpha-D-ribose 1-diphosphate (R01049, EC 2.7.6.1). Catalysed by ribose-phosphate pyrophosphokinase: HPSH112_03290.
- (Z)-But-2-ene-1,2,3-tricarboxylate <=> (2S,3R)-3-Hydroxybutane-1,2,3-tricarboxylate. (2S,3R)-3-Hydroxybutane-1,2,3-tricarboxylate <=> (Z)-But-2-ene-1,2,3-tricarboxylate + H2O (R04425, EC 4.2.1.99). Catalysed by aconitate hydratase 2 / 2-methylisocitrate dehydratase: HPSH112_03100.
- alpha-D-Glucose 6-phosphate <=> beta-D-Fructose 6-phosphate (R02740, EC 5.3.1.9). Catalysed by glucose-6-phosphate isomerase: pgi.
- L-Serine => Ammonia + Pyruvate. L-Serine <=> Pyruvate + Ammonia (R00220, EC 4.3.1.17). Catalysed by L-serine dehydratase: HPSH112_00630.
- Formamide => Formate + Ammonia. Formamide + H2O <=> Formate + Ammonia (R00524, EC 3.5.1.49). Catalysed by formamidase: amiF (HPSH112_06170).

## Modules complete in this genome
- Cysteine biosynthesis, serine => cysteine (M00021)
- Citrate cycle, first carbon oxidation, oxaloacetate => 2-oxoglutarate (M00010)
- PRPP biosynthesis, ribose-5P => PRPP (M00005)
- Pentose phosphate pathway, non-oxidative phase, fructose-6P => ribose-5P (M00007)
- Entner-Doudoroff pathway, glucose-6P => glyceraldehyde-3P + pyruvate (M00008)
- Pyruvate oxidation, pyruvate => acetyl-CoA (M00307)
